Pyruvate metabolism in an organism or community that the file does not name
Subsystem of P2_A11 (Mvgnu/glyclact), a genome-scale metabolic model of an organism or community that the file does not name. It holds 11 reactions and 23 genes.
The model file names no subsystems; reactions are grouped by the subsystem or pathway that their identifiers have in BiGG, VMH, KEGG or MetaCyc, so a group may be only a fragment of its pathway.

reaction | equation | compartment | EC | gene rule | PMID
Acetate kinase | Acetate + ATP <=> Acetyl phosphate + ADP | cytosol | 2.7.2.1, 2.7.2.15 | BBACCPMK_01473 | -
Acetyl-CoA synthetase | Acetate + ATP + CoA => Acetyl-CoA + AMP + Diphosphate | cytosol | 6.2.1.1 | BBACCPMK_01832 | -
Acetaldehyde dehydrogenase (acetylating) | Acetaldehyde + CoA + NAD+ <=> Acetyl-CoA + H+ + NADH | cytosol | 1.2.1.10 | BBACCPMK_02507 | -
(S)-Malate:(acceptor) oxidoreductase | FAD + L-Malate => FADH2 + Oxaloacetate | cytosol | 1.1.5.4 | BBACCPMK_02025 | -
D-lactate dehydrogenase | D-Lactate + NAD+ <=> H+ + NADH + Pyruvate | cytosol | 1.1.1.28 | BBACCPMK_03160 | -
D3AIBT | D-3-Amino-isobutanoate + Pyruvate <=> 2-Methyl-3-oxopropanoate + L-Alanine | cytosol | - | - | -
Pyruvate formate lyase | CoA + Pyruvate => Acetyl-CoA + Formate | cytosol | 2.3.1.54 | BBACCPMK_00066 or (BBACCPMK_01074 and BBACCPMK_02290) or (BBACCPMK_01475 and BBACCPMK_02290) or (BBACCPMK_01841 and BBACCPMK_01842) or (BBACCPMK_02290 and BBACCPMK_02291) or (BBACCPMK_02510 and BBACCPMK_02511) or (BBACCPMK_03561 and BBACCPMK_03562) or (BBACCPMK_01074 and BBACCPMK_02290 and BBACCPMK_02291) | -
Pyruvate flavodoxin oxidoreductase | CoA + Flavodoxin (oxidized) - obsolete + H+ + Pyruvate => Acetyl-CoA + CO2 + Flavodoxin (reduced) - obsolete | cytosol | 1.2.7.-, 1.2.7.1 | BBACCPMK_03157 or (BBACCPMK_02361 and BBACCPMK_03157) | -
Sodium transport out via ABC system | ATP [cytosol] + H2O [cytosol] + Sodium [cytosol] => ADP [cytosol] + H+ [cytosol] + Sodium [extracellular space] + Phosphate [cytosol] | several | 3.6.3.15, 3.6.3.7 | BBACCPMK_00003 | -
Alcohol dehydrogenase  reverse rxn  acetaldehyde   ethanol | Acetaldehyde + H+ + NADH <=> Ethanol + NAD+ | cytosol | 1.1.1.1, 1.1.1.71 | BBACCPMK_00993 | -
Alcohol dehydrogenase (ethanol) | Ethanol + NAD+ <=> Acetaldehyde + H+ + NADH | cytosol | 1.1.1.1, 1.1.1.71 | BBACCPMK_01050 or BBACCPMK_02509 or BBACCPMK_02764 | -